Threonine and Lysine Metabolism in Klebsiella pneumoniae strain KP9723
Subsystem of iYL1228 strain model KP9723, a genome-scale metabolic model of Klebsiella pneumoniae strain KP9723. It holds 17 reactions and 20 genes.

1. Aspartate kinase (ASPK), EC 2.7.2.4
   L-Aspartate + ATP C10H12N5O13P3 <=> 4-Phospho-L-aspartate + ADP C10H12N5O10P2  (cytosol)
   Genes: lysC or thrA or metL

2. Aspartate-semialdehyde dehydrogenase (ASAD), EC 1.2.1.11
   L-Aspartate 4-semialdehyde + NADP+ + Phosphate <=> 4-Phospho-L-aspartate + H+ + NADPH  (cytosol)
   Genes: asd

3. L-allo-threonine dehydrogenase (ATHRDHr), EC 1.1.1.381
   L-Allo-threonine + NADP+ <=> L-2-Amino-3-oxobutanoate + H+ + NADPH  (cytosol)
   Genes: ydfG

4. Homoserine dehydrogenase (NADPH) (HSDy), EC 1.1.1.3
   L-Homoserine + NADP+ <=> L-Aspartate 4-semialdehyde + H+ + NADPH  (cytosol)
   Genes: metL or thrA

5. Dihydrodipicolinate synthase (DHDPS)
   L-Aspartate 4-semialdehyde + Pyruvate => 2,3-Dihydrodipicolinate + 2 H2O + H+  (cytosol)
   Genes: dapA

6. Dihydrodipicolinate reductase (NADPH) (DHDPRy), EC 1.3.1.26
   2,3-Dihydrodipicolinate + H+ + NADPH => NADP+ + 2,3,4,5-Tetrahydrodipicolinate  (cytosol)
   Genes: dapB

7. Tetrahydrodipicolinate succinylase (THDPS), EC 2.3.1.117
   H2O + Succinyl-CoA + 2,3,4,5-Tetrahydrodipicolinate => CoA + N-Succinyl-2-L-amino-6-oxoheptanedioate  (cytosol)
   Genes: dapD

8. Succinyldiaminopimelate transaminase (SDPTA), EC 2.6.1.17
   2-Oxoglutarate + N-Succinyl-LL-2,6-diaminoheptanedioate <=> L-Glutamate + N-Succinyl-2-L-amino-6-oxoheptanedioate  (cytosol)
   Genes: argD or KPN_01493 or argD

9. Homoserine kinase (HSK), EC 2.7.1.39
   ATP C10H12N5O13P3 + L-Homoserine => ADP C10H12N5O10P2 + H+ + O-Phospho-L-homoserine  (cytosol)
   Genes: thrB

10. Threonine synthase (THRS), EC 4.2.3.1
   H2O + O-Phospho-L-homoserine => Phosphate + L-Threonine  (cytosol)
   Genes: thrC

11. Threonine aldolase (THRA), EC 4.1.2.48, 4.1.2.5
   L-Threonine => Acetaldehyde + Glycine  (cytosol)
   Genes: glyA or ltaE

12. Phospho-L-threonine phosphatase (periplasmic) (PTHRpp), EC 3.1.3
   H2O + L-Threonine O-3-phosphate => Phosphate + L-Threonine  (periplasm)
   Genes: aphA

13. Succinyl-diaminopimelate desuccinylase (SDPDS), EC 3.5.1.18
   H2O + N-Succinyl-LL-2,6-diaminoheptanedioate => LL-2,6-Diaminoheptanedioate + Succinate  (cytosol)
   Genes: dapE

14. Diaminopimelate epimerase (DAPE), EC 5.1.1.7
   LL-2,6-Diaminoheptanedioate <=> Meso-2,6-Diaminoheptanedioate  (cytosol)
   Genes: dapF

15. Diaminopimelate decarboxylase (DAPDC), EC 4.1.1.20
   Meso-2,6-Diaminoheptanedioate + H+ => CO2 + L-Lysine  (cytosol)
   Genes: lysA

16. Lysine decarboxylase (LYSDC), EC 4.1.1.18
   H+ + L-Lysine => 1,5-Diaminopentane + CO2  (cytosol)
   Genes: cadA or ldcC

17. L-allo-Threonine Aldolase (THRA2)
   L-Allo-threonine => Acetaldehyde + Glycine  (cytosol)
   Genes: ltaE or glyA